A KEGG organism pathway
Organism: Acidovorax sp. FHTAMBA (Prokaryotes > Bacteria > Betaproteobacteria > Acidovorax)
The steps and any description are KEGG's general ones. This genome's genes are matched to them by orthology.
Only part of this genome's gene assignments is listed here.

Reactions
3-Phospho-D-glyceroyl phosphate => D-Glyceraldehyde 3-phosphate. D-Glyceraldehyde 3-phosphate + Orthophosphate + NAD+ <=> 3-Phospho-D-glyceroyl phosphate + NADH + H+ (R01061, EC 1.2.1.12). Catalysed by glyceraldehyde 3-phosphate dehydrogenase (phosphorylating): gap (AAFF19_00950), gap (AAFF19_10660).
D-Glyceraldehyde 3-phosphate <=> Glycerone phosphate (R01015, EC 5.3.1.1). Catalysed by triosephosphate isomerase (TIM): tpiA (AAFF19_07660).
D-Ribose 5-phosphate <=> D-Ribulose 5-phosphate (R01056, EC 5.3.1.6). Catalysed by ribose 5-phosphate isomerase A: rpiA (AAFF19_12715).
Phosphoenolpyruvate => Oxaloacetate. Orthophosphate + Oxaloacetate <=> H2O + Phosphoenolpyruvate + CO2 (R00345, EC 4.1.1.31). Catalysed by phosphoenolpyruvate carboxylase: ppc (AAFF19_17475).

Name of this pathway: Carbon fixation in photosynthetic organisms - Acidovorax sp. FHTAMBA
KEGG pathway acix00710
Class: Metabolism > Energy metabolism
